Th17_Cell_SpecificModel (HelikarLab/COMO): Triacylglycerol synthesis
Organism: Homo sapiens
6 reactions and 15 genes.

reaction | equation | compartment | EC | gene rule | PMID
GPAM_hs: Glycerol-3-Phosphate Acyltransferase | R Total Coenzyme A + Glycerol 3-Phosphate -> Lysophosphatidic Acid + CoA + 2 H+ | cytoplasm | 2.3.1.15 | GPAM or MBOAT2 | -
AGPAT1: 1-Acylglycerol-3-Phosphate O-Acyltransferase 1 | R Total 2 Coenzyme A + Lysophosphatidic Acid + 2 H+ -> CoA + Phosphatidate | cytoplasm | 2.3.1.51 | AGPAT2 or GPAT4 or AGPAT4 or AGPAT3 or AGPAT5 or AGPAT1 or MBOAT2 | -
DGAT: Diacylglycerol Acyltransferase | R Total 3 Coenzyme A + Diglyceride -> CoA + Triglyceride | cytoplasm | 1.14.19.1 | DGAT1 or DGAT2 | -
LPS: Lipase | H2O + Triglyceride -> R Total 3 Position + Diglyceride + H+ | cytoplasm | 3.1.1.3 | LPL or LIPC or CEL or PNPLA3 | -
LPS2: Lipase | Diglyceride + H2O -> R Total + H+ + Monoacylglycerol 2 | cytoplasm | 3.1.1.3 | LPL or CEL | -
LPS3: Lipase | H2O + Monoacylglycerol 2 -> R Total 2 Position + Glycerol + H+ | cytoplasm | 3.1.1.23 | MGLL | -